De Novo Triacylglycerol Biosynthesis TG(18:0/18:3(9Z,12Z,15Z)/18:1(9Z)) (SMP0018726, PW019601)

Organism: Homo sapiens
Category: Metabolite Pathway / Metabolic

Description
A triglyceride (TG, triacylglycerol, TAG, or triacylglyceride) is an ester derived from glycerol and three fatty acids. Triglycerides are the main constituents of body fat in humans and other animals, as well as vegetable fat. They are also present in the blood to enable the bidirectional transference of adipose fat and blood glucose from the liver, and are a major component of human skin oils. (Wikipedia) De novo biosynthesis of triglycerides is also known as the phosphatidic acid pathway, and it is mainly associated with the liver and adipose tissue. All membrane-localized enzymes are coloured dark green in the image. First, dihydroxyacetone phosphate (or glycerone phosphate) from glycolysis is used by the cytosolic enzyme glycerol-3-phosphate dehydrogenase [NAD(+)] to synthesize sn-glycerol 3-phosphate. Second, the mitochondrial outer membrane enzyme glycerol-3-phosphate acyltransferase esterifies an acyl-group to the sn-1 position of sn-glycerol 3-phosphate to form 1-acyl-sn-glycerol 3-phosphate (lysophosphatidic acid or LPA). The next three steps are localized to the endoplasmic reticulum membrane. The enzyme 1-acyl-sn-glycerol-3-phosphate acyltransferase converts LPA into phosphatidic acid (1,2-diacyl-sn-glycerol 3-phosphate) by esterifying an acyl-group to the sn-2 position of the glycerol backbone. Next, magnesium-dependent phosphatidate phosphatase catalyzes the conversion of phosphatidic acid into diacylglycerol. Last, the enzyme diacylglycerol O-acyltransferase synthesizes triacylglycerol from diacylglycerol and a fatty acyl-CoA.

Reactions
1. NADH + Dihydroxyacetone phosphate + Hydrogen Ion => NAD + Glycerol 3-phosphate; catalysed by Glycerol-3-phosphate dehydrogenase [NAD(+)], cytoplasmic (GPD1)
2. Stearoyl-CoA + Glycerol 3-phosphate => Coenzyme A + LPA(18:0/0:0); catalysed by Glycerol-3-phosphate acyltransferase 1, mitochondrial (GPAM)
3. LPA(18:0/0:0) + alpha-Linolenoyl-CoA => Coenzyme A + PA(18:0/18:3(9Z,12Z,15Z)); catalysed by 1-acyl-sn-glycerol-3-phosphate acyltransferase alpha (AGPAT1)
4. PA(18:0/18:3(9Z,12Z,15Z)) + Water => DG(18:0/18:3(9Z,12Z,15Z)/0:0) + Phosphate; catalysed by Phosphatidate phosphatase LPIN1 (LPIN1)
5. DG(18:0/18:3(9Z,12Z,15Z)/0:0) + Oleoyl-CoA => Coenzyme A + TG(18:0/18:3(9Z,12Z,15Z)/18:1(9Z)); catalysed by Diacylglycerol O-acyltransferase 1 (DGAT1)

Linked pathways
Glycolysis via Dihydroxyacetone phosphate

Proteins
Glycerol-3-phosphate acyltransferase 1, mitochondrial (GPAM, Q9HCL2); Glycerol-3-phosphate dehydrogenase [NAD(+)], cytoplasmic (GPD1, P21695); 1-acyl-sn-glycerol-3-phosphate acyltransferase alpha (AGPAT1, Q99943); Diacylglycerol O-acyltransferase 1 (DGAT1, O75907); Phosphatidate phosphatase LPIN1 (LPIN1, Q14693)

Metabolites
Coenzyme A; DG(18:0/18:3(9Z,12Z,15Z)/0:0); Dihydroxyacetone phosphate; Glycerol 3-phosphate; Hydrogen Ion; LPA(18:0/0:0); NAD; NADH; Oleoyl-CoA; PA(18:0/18:3(9Z,12Z,15Z)); Phosphate; Stearoyl-CoA; TG(18:0/18:3(9Z,12Z,15Z)/18:1(9Z)); Water; alpha-Linolenoyl-CoA

References
PMID 18238778, PMID 21873652, PMID 16214399, PMID 8944226, PMID 24549054, PMID 7772607, PMID 14702039, PMID 17974005